GCA_013304445.1 (dienerlab/2026_strain_course): curacin A biosynthesis
Organism: an organism or community that the file does not name
3 reactions and 3 genes.

1. malonyl-CoA carboxy-lyase (acetyl-CoA-forming) (rxn00174_c0), EC 4.1.1.9
   H+ + Malonyl-CoA → CO2 + Acetyl-CoA  (cytosol)
   Genes: JAAITA010000001_1_295
   KEGG R00233; MetaNetX MNXR101412

2. Methylmalonyl-CoA carboxy-lyase (rxn03674_c0), EC 4.1.1.9
   Methylmalonyl-CoA → CO2 + Propionyl-CoA  (cytosol)
   Genes: (JAAITA010000008_1_90 and JAAITA010000008_1_93) or JAAITA010000001_1_295
   KEGG R05373; MetaNetX MNXR109524

3. methylmalonyl-CoA carboxy-lyase (rxn15539_c0), EC 4.1.1.9
   H+ + L-methylmalonyl-CoA → CO2 + Propionyl-CoA  (cytosol)
   Genes: (JAAITA010000008_1_90 and JAAITA010000008_1_93) or JAAITA010000001_1_295

Genes: JAAITA010000001_1_295, JAAITA010000008_1_90, JAAITA010000008_1_93